pfal_Ook (Chenmengpin/computational-biology): Fructose and Mannose Metabolism
Organism: Plasmodium falciparum 3D7
5 reactions and 5 genes.

reaction | equation | compartment | EC | gene rule | PMID
MAN1PT: mannose-1-phosphate guanylyltransferase | GTP + H+ + D-Mannose1-phosphate -> GDP-D-mannose + Diphosphate | cytosol | 2.7.7.13 | PF3D7_1420900 | -
GMAND: GDP-D-mannose dehydratase | GDP-D-mannose -> GDP-4-dehydro-6-deoxy-D-mannose + H2O | cytosol | 4.2.1.47 | GMD [PF3D7_0813800] | -
GFUCS: GDP-L-fucose synthase | GDP-4-dehydro-6-deoxy-D-mannose + H+ + Nicotinamideadeninedinucleotidephosphate-reduced -> GDP-L-fucose + Nicotinamideadeninedinucleotidephosphate | cytosol | 1.1.1.271 | FS [PF3D7_1014000] | -
PMANM: phosphomannomutase | D-Mannose1-phosphate <-> D-Mannose6-phosphate | cytosol | 5.4.2.8 | HAD5 [PF3D7_1017400] | -
MAN6PI: mannose-6-phosphate isomerase | D-Mannose6-phosphate <-> D-Fructose6-phosphate | cytosol | 5.3.1.8 | PF3D7_0801800 | -

Genes: FS, GMD, PF3D7_1420900, PF3D7_0801800, HAD5